AGORA2 Escherichia coli PA45: Transport, periplasmatic (part 4 of 6)
Organism: Escherichia coli PA45
1129 reactions.

564. Glycyl-L-aspartate transport via ABC system, periplasmatic (GLYASPabcpp)
   ATP [cytosol] + Glycyl-L-aspartate [periplasm] + H2O [cytosol] => ADP [cytosol] + Glycyl-L-aspartate [cytosol] + H+ [cytosol] + phosphate [cytosol]

565. glycine betaine diffusion extracellular to periplasm (GLYBtex)
   glycine betaine [extracellular space] <=> glycine betaine [periplasm]

566. Glycine betaine transport via ABC system, periplasmatic (GLYBabcpp)
   ATP [cytosol] + glycine betaine [periplasm] + H2O [cytosol] => ADP [cytosol] + glycine betaine [cytosol] + H+ [cytosol] + phosphate [cytosol]

567. Glycine betaine transport via proton symport, reversible, periplasmatic (GLYBt2rpp)
   glycine betaine [periplasm] + H+ [periplasm] <=> glycine betaine [cytosol] + H+ [cytosol]

568. Glycerol 3-phosphate diffusion extracellular to periplasm (GLYC3Ptex)
   Glycerol 3-phosphate [extracellular space] <=> Glycerol 3-phosphate [periplasm]

569. sn-Glycerol 3-phosphate transport via ABC system, periplasmatic (GLYC3Pabcpp), EC 3.6.3.20
   ATP [cytosol] + Glycerol 3-phosphate [periplasm] + H2O [cytosol] => ADP [cytosol] + Glycerol 3-phosphate [cytosol] + H+ [cytosol] + phosphate [cytosol]

570. glycerol-3-phosphate transport in via proton symport irreversible, periplasmatic (GLYC3Ptipp)
   Glycerol 3-phosphate [periplasm] + H+ [periplasm] => Glycerol 3-phosphate [cytosol] + H+ [cytosol]

571. Gly-Cys diffusion extracellular to periplasm (GLYCYStex)
   Gly-Cys [extracellular space] <=> Gly-Cys [periplasm]

572. Gly-Cys ABC transporter, periplasmatic (GLYCYSabcpp)
   ATP [cytosol] + Gly-Cys [periplasm] + H2O [cytosol] => ADP [cytosol] + Gly-Cys [cytosol] + H+ [cytosol] + phosphate [cytosol]

573. Glycerol diffusion extracellular to periplasm (GLYCtex)
   Glycerol [extracellular space] <=> Glycerol [periplasm]

574. Glycerol Transport via Channel, periplasmatic (GLYCtpp)
   Glycerol [cytosol] <=> Glycerol [periplasm]

575. Glycyl-L-glutamine diffusion extracellular to periplasm (GLYGLNtex)
   Glycyl-L-glutamine [extracellular space] <=> Glycyl-L-glutamine [periplasm]

576. Glycyl-L-glutamine transport via ABC system, periplasmatic (GLYGLNabcpp)
   ATP [cytosol] + Glycyl-L-glutamine [periplasm] + H2O [cytosol] => ADP [cytosol] + Glycyl-L-glutamine [cytosol] + H+ [cytosol] + phosphate [cytosol]

577. Glycyl-L-glutamate diffusion extracellular to periplasm (GLYGLUtex)
   Glycyl-L-glutamate [extracellular space] <=> Glycyl-L-glutamate [periplasm]

578. Glycyl-L-glutamate transport via ABC system, periplasmatic (GLYGLUabcpp)
   ATP [cytosol] + Glycyl-L-glutamate [periplasm] + H2O [cytosol] => ADP [cytosol] + Glycyl-L-glutamate [cytosol] + H+ [cytosol] + phosphate [cytosol]

579. Glycylleucine diffusion extracellular to periplasm (GLYLEUtex)
   Glycylleucine [extracellular space] <=> Glycylleucine [periplasm]

580. Transport of Glycylleucine by the Apical Pept1 Amino Acid Transporters, periplasmatic (GLYLEUPEPT1tcpp)
   Glycylleucine [periplasm] + H+ [periplasm] => Glycylleucine [cytosol] + H+ [cytosol]

581. Glycyl-L-methionine diffusion extracellular to periplasm (GLYMETtex)
   Glycyl-L-methionine [extracellular space] <=> Glycyl-L-methionine [periplasm]

582. Glycyl-L-methionine transport via ABC system, periplasmatic (GLYMETabcpp)
   ATP [cytosol] + Glycyl-L-methionine [periplasm] + H2O [cytosol] => ADP [cytosol] + Glycyl-L-methionine [cytosol] + H+ [cytosol] + phosphate [cytosol]

583. Glycylphenylalanine diffusion extracellular to periplasm (GLYPHEtex)
   Glycylphenylalanine [extracellular space] <=> Glycylphenylalanine [periplasm]

584. Glycyl-L-phenylalanine transport via ABC system, periplasmatic (GLYPHEabcpp)
   ATP [cytosol] + Glycylphenylalanine [periplasm] + H2O [cytosol] => ADP [cytosol] + Glycylphenylalanine [cytosol] + H+ [cytosol] + phosphate [cytosol]

585. Glycylproline diffusion extracellular to periplasm (GLYPROtex)
   Glycylproline [extracellular space] <=> Glycylproline [periplasm]

586. Glycyl-L-proline transport via ABC system, periplasmatic (GLYPROabcpp)
   ATP [cytosol] + Glycylproline [periplasm] + H2O [cytosol] => ADP [cytosol] + Glycylproline [cytosol] + H+ [cytosol] + phosphate [cytosol]

587. Glycyl-L-tyrosine diffusion extracellular to periplasm (GLYTYRtex)
   Glycyl-L-tyrosine [extracellular space] <=> Glycyl-L-tyrosine [periplasm]

588. Glycyl-L-tyrosine transport via ABC system, periplasmatic (GLYTYRabcpp)
   ATP [cytosol] + Glycyl-L-tyrosine [periplasm] + H2O [cytosol] => ADP [cytosol] + Glycyl-L-tyrosine [cytosol] + H+ [cytosol] + phosphate [cytosol]

589. Glycine diffusion extracellular to periplasm (GLYtex)
   Glycine [extracellular space] <=> Glycine [periplasm]

590. Glycine Reversible Transport via Proton Symport, periplasmatic (GLYt2rpp)
   Glycine [periplasm] + H+ [periplasm] <=> Glycine [cytosol] + H+ [cytosol]

591. Gemfibrozil 1-O-Beta-Glucuronide diffusion extracellular to periplasm (GMFL_GLCtex)
   Gemfibrozil 1-O-Beta-Glucuronide [extracellular space] <=> Gemfibrozil 1-O-Beta-Glucuronide [periplasm]

592. Glucuronate transport in via proton symport Gemfibrozil 1-O-Beta-Glucuronide, periplasmatic (GMFL_GLCt2pp)
   Gemfibrozil 1-O-Beta-Glucuronide [periplasm] + H+ [periplasm] => Gemfibrozil 1-O-Beta-Glucuronide [cytosol] + H+ [cytosol]

593. M3 Glucuronide diffusion extracellular to periplasm (GMFL_MIII_GLCtex)
   M3 Glucuronide [extracellular space] <=> M3 Glucuronide [periplasm]

594. Glucuronate transport in via proton symport M3 Glucuronide, periplasmatic (GMFL_MIII_GLCt2pp)
   M3 Glucuronide [periplasm] + H+ [periplasm] => M3 Glucuronide [cytosol] + H+ [cytosol]

595. beta-glucuronidase reaction product export Gemfibrozil M3 (Benzoic Acid Metabolite), periplasmatic (GMFL_MIIItepp)
   Gemfibrozil M3 (Benzoic Acid Metabolite) [cytosol] => Gemfibrozil M3 (Benzoic Acid Metabolite) [periplasm]

596. Gemfibrozil M3 (Benzoic Acid Metabolite) diffusion extracellular to periplasm (GMFL_MIIItex)
   Gemfibrozil M3 (Benzoic Acid Metabolite) [extracellular space] <=> Gemfibrozil M3 (Benzoic Acid Metabolite) [periplasm]

597. M2 Glucuronide diffusion extracellular to periplasm (GMFL_MII_GLCtex)
   M2 Glucuronide [extracellular space] <=> M2 Glucuronide [periplasm]

598. Glucuronate transport in via proton symport M2 Glucuronide, periplasmatic (GMFL_MII_GLCt2pp)
   M2 Glucuronide [periplasm] + H+ [periplasm] => M2 Glucuronide [cytosol] + H+ [cytosol]

599. beta-glucuronidase reaction product export Gemfibrozil M2 (Benzyl Alcohol Metabolite), periplasmatic (GMFL_MIItepp)
   Gemfibrozil M2 (Benzyl Alcohol Metabolite) [cytosol] => Gemfibrozil M2 (Benzyl Alcohol Metabolite) [periplasm]

600. Gemfibrozil M2 (Benzyl Alcohol Metabolite) diffusion extracellular to periplasm (GMFL_MIItex)
   Gemfibrozil M2 (Benzyl Alcohol Metabolite) [extracellular space] <=> Gemfibrozil M2 (Benzyl Alcohol Metabolite) [periplasm]

601. M1 Glucuronide diffusion extracellular to periplasm (GMFL_MI_GLCtex)
   M1 Glucuronide [extracellular space] <=> M1 Glucuronide [periplasm]

602. Glucuronate transport in via proton symport M1 Glucuronide, periplasmatic (GMFL_MI_GLCt2pp)
   M1 Glucuronide [periplasm] + H+ [periplasm] => M1 Glucuronide [cytosol] + H+ [cytosol]

603. beta-glucuronidase reaction product export Gemfibrozil M1 (4-Ring Hydroxylated Metabolite), periplasmatic (GMFL_MItepp)
   Gemfibrozil M1 (4-Ring Hydroxylated Metabolite) [cytosol] => Gemfibrozil M1 (4-Ring Hydroxylated Metabolite) [periplasm]

604. Gemfibrozil M1 (4-Ring Hydroxylated Metabolite) diffusion extracellular to periplasm (GMFL_MItex)
   Gemfibrozil M1 (4-Ring Hydroxylated Metabolite) [extracellular space] <=> Gemfibrozil M1 (4-Ring Hydroxylated Metabolite) [periplasm]

605. beta-glucuronidase reaction product export Gemfibrozil, periplasmatic (GMFLtepp)
   Gemfibrozil [cytosol] => Gemfibrozil [periplasm]

606. Gemfibrozil diffusion extracellular to periplasm (GMFLtex)
   Gemfibrozil [extracellular space] <=> Gemfibrozil [periplasm]

607. Guanosine diffusion extracellular to periplasm (GSNtex)
   Guanosine [extracellular space] <=> Guanosine [periplasm]

608. Guanosine Transport in via Proton Symport Reversible, periplasmatic (GSNt2rpp)
   Guanosine [periplasm] + H+ [periplasm] <=> Guanosine [cytosol] + H+ [cytosol]

609. glucuronide-thiomethyl-acetaminophen conjugate diffusion extracellular to periplasm (GTACMPtex)
   glucuronide-thiomethyl-acetaminophen conjugate [extracellular space] <=> glucuronide-thiomethyl-acetaminophen conjugate [periplasm]

610. Glucuronate transport in via proton symport glucuronide-thiomethyl-acetaminophen conjugate, periplasmatic (GTACMPt2pp)
   glucuronide-thiomethyl-acetaminophen conjugate [periplasm] + H+ [periplasm] => glucuronide-thiomethyl-acetaminophen conjugate [cytosol] + H+ [cytosol]

611. Water diffusion extracellular to periplasm (H2Otex)
   H2O [extracellular space] <=> H2O [periplasm]

612. H2O Transport via Diffusion, periplasmatic (H2Otpp)
   H2O [periplasm] <=> H2O [cytosol]

613. hydrogen transport, periplasmatic (H2tdpp)
   Hydrogen [cytosol] <=> Hydrogen [periplasm]

614. Hydrogen diffusion extracellular to periplasm (H2tex)
   Hydrogen [extracellular space] <=> Hydrogen [periplasm]

615. Hexadecanoate (n-C16:0) diffusion extracellular to periplasm (HDCAtex)
   Hexadecanoate (n-C16:0) [extracellular space] <=> Hexadecanoate (n-C16:0) [periplasm]

616. Hexadecanoate transport via proton symport, periplasmatic (HDCAt2pp)
   H+ [periplasm] + Hexadecanoate (n-C16:0) [periplasm] => H+ [cytosol] + Hexadecanoate (n-C16:0) [cytosol]

617. hexanesulfonate diffusion extracellular to periplasm (HEXStex)
   hexanesulfonate [extracellular space] <=> hexanesulfonate [periplasm]

618. hexanesulfonate transport via ABC system, periplasmatic (HEXSabcpp)
   ATP [cytosol] + H2O [cytosol] + hexanesulfonate [periplasm] => ADP [cytosol] + H+ [cytosol] + hexanesulfonate [cytosol] + phosphate [cytosol]

619. Mercury (Hg+2) ABC transporter, periplasmatic (HG2abcpp)
   ATP [cytosol] + H2O [cytosol] + Hg2+ [cytosol] => ADP [cytosol] + H+ [cytosol] + Hg2+ [periplasm] + phosphate [cytosol]

620. Hg2+ diffusion extracellular to periplasm (HG2tex)
   Hg2+ [extracellular space] <=> Hg2+ [periplasm]

621. L-histidine diffusion extracellular to periplasm (HIS_Ltex)
   L-histidine [extracellular space] <=> L-histidine [periplasm]

622. Transport of L-Histidine by Y+ Transporter, periplasmatic (HISCAT1pp)
   L-histidine [cytosol] <=> L-histidine [periplasm]

623. L-histidine transport via ABC system, periplasmatic (HISabcpp), EC 3.6.3.21
   ATP [cytosol] + H2O [cytosol] + L-histidine [periplasm] => ADP [cytosol] + H+ [cytosol] + L-histidine [cytosol] + phosphate [cytosol]

624. L histidine transport in via proton symport, periplasmatic (HISt2pp)
   H+ [periplasm] + L-histidine [periplasm] => H+ [cytosol] + L-histidine [cytosol]

625. Hesperetin 3,7-Diglucuronide diffusion extracellular to periplasm (HST_37_DIGLCtex)
   Hesperetin 3,7-Diglucuronide [extracellular space] <=> Hesperetin 3,7-Diglucuronide [periplasm]

626. Glucuronate transport in via proton symport Hesperetin 3 7-Diglucuronide, periplasmatic (HST_37_DIGLCt2pp)
   H+ [periplasm] + Hesperetin 3,7-Diglucuronide [periplasm] => H+ [cytosol] + Hesperetin 3,7-Diglucuronide [cytosol]

627. Hesperetin 3-O-Glucuronide 7-Sulfate diffusion extracellular to periplasm (HST_3GLC_7Stex)
   Hesperetin 3-O-Glucuronide 7-Sulfate [extracellular space] <=> Hesperetin 3-O-Glucuronide 7-Sulfate [periplasm]

628. Glucuronate transport in via proton symport Hesperetin 3-O-Glucuronide 7-Sulfate, periplasmatic (HST_3GLC_7St2pp)
   H+ [periplasm] + Hesperetin 3-O-Glucuronide 7-Sulfate [periplasm] => H+ [cytosol] + Hesperetin 3-O-Glucuronide 7-Sulfate [cytosol]

629. Hesperetin 3-O-Glucuronide (Aglycone Of Hesperidin) diffusion extracellular to periplasm (HST_3_GLCtex)
   Hesperetin 3-O-Glucuronide (Aglycone Of Hesperidin) [extracellular space] <=> Hesperetin 3-O-Glucuronide (Aglycone Of Hesperidin) [periplasm]

630. Glucuronate transport in via proton symport Hesperetin 3-O-Glucuronide (Aglycone Of Hesperidin), periplasmatic (HST_3_GLCt2pp)
   H+ [periplasm] + Hesperetin 3-O-Glucuronide (Aglycone Of Hesperidin) [periplasm] => H+ [cytosol] + Hesperetin 3-O-Glucuronide (Aglycone Of Hesperidin) [cytosol]

631. beta-glucuronidase reaction product export Hesperetin 3-O-Glucuronide (Aglycone Of Hesperidin), periplasmatic (HST_3_GLCtepp)
   Hesperetin 3-O-Glucuronide (Aglycone Of Hesperidin) [cytosol] => Hesperetin 3-O-Glucuronide (Aglycone Of Hesperidin) [periplasm]

632. beta-glucuronidase reaction product export Hesperetin 3-O-Sulfate, periplasmatic (HST_3_Stepp)
   Hesperetin 3-O-Sulfate [cytosol] => Hesperetin 3-O-Sulfate [periplasm]

633. Hesperetin 3-O-Sulfate diffusion extracellular to periplasm (HST_3_Stex)
   Hesperetin 3-O-Sulfate [extracellular space] <=> Hesperetin 3-O-Sulfate [periplasm]

634. Hesperetin 7-O-Glucuronide 3-Sulfate diffusion extracellular to periplasm (HST_7GLC_3Stex)
   Hesperetin 7-O-Glucuronide 3-Sulfate [extracellular space] <=> Hesperetin 7-O-Glucuronide 3-Sulfate [periplasm]

635. Glucuronate transport in via proton symport Hesperetin 7-O-Glucuronide 3-Sulfate, periplasmatic (HST_7GLC_3St2pp)
   H+ [periplasm] + Hesperetin 7-O-Glucuronide 3-Sulfate [periplasm] => H+ [cytosol] + Hesperetin 7-O-Glucuronide 3-Sulfate [cytosol]

636. Hesperetin 7-O-Glucuronide (Aglycone Of Hesperidin) diffusion extracellular to periplasm (HST_7_GLCtex)
   Hesperetin 7-O-Glucuronide (Aglycone Of Hesperidin) [extracellular space] <=> Hesperetin 7-O-Glucuronide (Aglycone Of Hesperidin) [periplasm]

637. Glucuronate transport in via proton symport Hesperetin 7-O-Glucuronide (Aglycone Of Hesperidin), periplasmatic (HST_7_GLCt2pp)
   H+ [periplasm] + Hesperetin 7-O-Glucuronide (Aglycone Of Hesperidin) [periplasm] => H+ [cytosol] + Hesperetin 7-O-Glucuronide (Aglycone Of Hesperidin) [cytosol]

638. beta-glucuronidase reaction product export Hesperetin 7-O-Glucuronide (Aglycone Of Hesperidin), periplasmatic (HST_7_GLCtepp)
   Hesperetin 7-O-Glucuronide (Aglycone Of Hesperidin) [cytosol] => Hesperetin 7-O-Glucuronide (Aglycone Of Hesperidin) [periplasm]

639. beta-glucuronidase reaction product export Hesperetin 7-O-Sulfate, periplasmatic (HST_7_Stepp)
   Hesperetin 7-O-Sulfate [cytosol] => Hesperetin 7-O-Sulfate [periplasm]

640. Hesperetin 7-O-Sulfate diffusion extracellular to periplasm (HST_7_Stex)
   Hesperetin 7-O-Sulfate [extracellular space] <=> Hesperetin 7-O-Sulfate [periplasm]

641. beta-glucuronidase reaction product export Hesperetin, periplasmatic (HSTtepp)
   Hesperetin [cytosol] => Hesperetin [periplasm]

642. Hesperetin diffusion extracellular to periplasm (HSTtex)
   Hesperetin [extracellular space] <=> Hesperetin [periplasm]

643. Hypoxanthine diffusion extracellular to periplasm (HXANtex)
   Hypoxanthine [extracellular space] <=> Hypoxanthine [periplasm]

644. Hypoxanthine transport irreversible, periplasmatic (HYXNtipp)
   Hypoxanthine [periplasm] => Hypoxanthine [cytosol]

645. proton diffusion extracellular to periplasm (Htex)
   H+ [extracellular space] <=> H+ [periplasm]

646. ibuprofen acyl glucuronide diffusion extracellular to periplasm (IBUPGLUCtex)
   ibuprofen acyl glucuronide [extracellular space] <=> ibuprofen acyl glucuronide [periplasm]

647. Glucuronate transport in via proton symport ibuprofen acyl glucuronide, periplasmatic (IBUPGLUCt2pp)
   H+ [periplasm] + ibuprofen acyl glucuronide [periplasm] => H+ [cytosol] + ibuprofen acyl glucuronide [cytosol]

648. beta-glucuronidase reaction product export ibuprofen-S, periplasmatic (IBUP_Stepp)
   ibuprofen-S [cytosol] => ibuprofen-S [periplasm]

649. ibuprofen-S diffusion extracellular to periplasm (IBUP_Stex)
   ibuprofen-S [extracellular space] <=> ibuprofen-S [periplasm]

650. L-Idonate diffusion extracellular to periplasm (IDON_Ltex)
   L-Idonate [extracellular space] <=> L-Idonate [periplasm]

651. L-idonate transport via proton symport, reversible, periplasmatic (IDONt2rpp), EC 3.6.3
   H+ [periplasm] + L-Idonate [periplasm] <=> H+ [cytosol] + L-Idonate [cytosol]

652. L-isoleucine diffusion extracellular to periplasm (ILE_Ltex)
   L-isoleucine [extracellular space] <=> L-isoleucine [periplasm]

653. L-isoleucine transport via ABC system, periplasmatic (ILEabcpp)
   ATP [cytosol] + H2O [cytosol] + L-isoleucine [periplasm] => ADP [cytosol] + H+ [cytosol] + L-isoleucine [cytosol] + phosphate [cytosol]

654. L-isoleucine reversible transport via proton symport, periplasmatic (ILEt2rpp)
   H+ [periplasm] + L-isoleucine [periplasm] <=> H+ [cytosol] + L-isoleucine [cytosol]

655. Indomethacin Glucuronide diffusion extracellular to periplasm (IMN_GLCtex)
   Indomethacin Glucuronide [extracellular space] <=> Indomethacin Glucuronide [periplasm]

656. Glucuronate transport in via proton symport Indomethacin Glucuronide, periplasmatic (IMN_GLCt2pp)
   H+ [periplasm] + Indomethacin Glucuronide [periplasm] => H+ [cytosol] + Indomethacin Glucuronide [cytosol]

657. beta-glucuronidase reaction product export Indomethacin, periplasmatic (IMNtepp)
   Indomethacin [cytosol] => Indomethacin [periplasm]

658. Indomethacin diffusion extracellular to periplasm (IMNtex)
   Indomethacin [extracellular space] <=> Indomethacin [periplasm]

659. indole-3-acetate diffusion extracellular to periplasm (IND3ACtex)
   indole-3-acetate [extracellular space] <=> indole-3-acetate [periplasm]

660. Indole-3-acetate transport in via proton symport reversible, periplasmatic (IND3ACt2rpp)
   H+ [periplasm] + indole-3-acetate [periplasm] <=> H+ [cytosol] + indole-3-acetate [cytosol]

661. Indole diffusion extracellular to periplasm (INDOLEtex)
   Indole [extracellular space] <=> Indole [periplasm]

662. Indole transport via proton symport, reversible, periplasmatic (INDOLEt2rpp)
   H+ [periplasm] + Indole [periplasm] <=> H+ [cytosol] + Indole [cytosol]

663. Inosine diffusion extracellular to periplasm (INStex)
   Inosine [extracellular space] <=> Inosine [periplasm]

664. Inosine Transport in via Proton Symport, Reversible, periplasmatic (INSt2pp)
   H+ [periplasm] + Inosine [periplasm] <=> H+ [cytosol] + Inosine [cytosol]

665. Indanyl Glucuronide M1 diffusion extracellular to periplasm (INV_M1tex)
   Indanyl Glucuronide M1 [extracellular space] <=> Indanyl Glucuronide M1 [periplasm]

666. Glucuronate transport in via proton symport Indanyl Glucuronide M1, periplasmatic (INV_M1t2pp)
   H+ [periplasm] + Indanyl Glucuronide M1 [periplasm] => H+ [cytosol] + Indanyl Glucuronide M1 [cytosol]

667. beta-glucuronidase reaction product export Indinavir, periplasmatic (INVtepp)
   Indinavir [cytosol] => Indinavir [periplasm]

668. Indinavir diffusion extracellular to periplasm (INVtex)
   Indinavir [extracellular space] <=> Indinavir [periplasm]

669. Isethionic acid diffusion extracellular to periplasm (ISETACtex)
   Isethionic acid [extracellular space] <=> Isethionic acid [periplasm]

670. isethionate transport via ABC system, periplasmatic (ISETACabcpp)
   ATP [cytosol] + H2O [cytosol] + Isethionic acid [periplasm] => ADP [cytosol] + H+ [cytosol] + Isethionic acid [cytosol] + phosphate [cytosol]

671. Isoniazid diffusion extracellular to periplasm (ISNZDtex)
   Isoniazid [extracellular space] <=> Isoniazid [periplasm]

672. Isoniazid permease, periplasmatic (ISNZDppp)
   Isoniazid [periplasm] <=> Isoniazid [cytosol]

673. Isosorbide 5-Mononitrate 2-Beta-D-Glucuronide diffusion extracellular to periplasm (ISOSORBIDE_5MN_GLCtex)
   Isosorbide 5-Mononitrate 2-Beta-D-Glucuronide [extracellular space] <=> Isosorbide 5-Mononitrate 2-Beta-D-Glucuronide [periplasm]

674. Glucuronate transport in via proton symport Isosorbide 5-Mononitrate 2-Beta-D-Glucuronide, periplasmatic (ISOSORBIDE_5MN_GLCt2pp)
   H+ [periplasm] + Isosorbide 5-Mononitrate 2-Beta-D-Glucuronide [periplasm] => H+ [cytosol] + Isosorbide 5-Mononitrate 2-Beta-D-Glucuronide [cytosol]

675. beta-glucuronidase reaction product export Isosorbide 5-Mononitrate, periplasmatic (ISOSORBIDE_5MNtepp)
   Isosorbide 5-Mononitrate [cytosol] => Isosorbide 5-Mononitrate [periplasm]

676. Isosorbide 5-Mononitrate  diffusion extracellular to periplasm (ISOSORBIDE_5MNtex)
   Isosorbide 5-Mononitrate [extracellular space] <=> Isosorbide 5-Mononitrate [periplasm]

677. Ketoprofen Glucuronide diffusion extracellular to periplasm (KPROFEN_GLCtex)
   Ketoprofen Glucuronide [extracellular space] <=> Ketoprofen Glucuronide [periplasm]

678. Glucuronate transport in via proton symport Ketoprofen Glucuronide, periplasmatic (KPROFEN_GLCt2pp)
   H+ [periplasm] + Ketoprofen Glucuronide [periplasm] => H+ [cytosol] + Ketoprofen Glucuronide [cytosol]

679. beta-glucuronidase reaction product export Ketoprofen (2-(3-Benzoylphenyl)Propionic Acid), periplasmatic (KPROFENtepp)
   Ketoprofen (2-(3-Benzoylphenyl)Propionic Acid) [cytosol] => Ketoprofen (2-(3-Benzoylphenyl)Propionic Acid) [periplasm]

680. Ketoprofen (2-(3-Benzoylphenyl)Propionic Acid) diffusion extracellular to periplasm (KPROFENtex)
   Ketoprofen (2-(3-Benzoylphenyl)Propionic Acid) [extracellular space] <=> Ketoprofen (2-(3-Benzoylphenyl)Propionic Acid) [periplasm]

681. potassium diffusion extracellular to periplasm (Ktex)
   potassium [extracellular space] <=> potassium [periplasm]

682. potassium transport via uniport reversible (facilitated diffusion), periplasmatic (Kt1rpp)
   potassium [periplasm] <=> potassium [cytosol]

683. potassium proton antiporter irreversible, periplasmatic (Kt3pp)
   H+ [periplasm] + potassium [cytosol] => H+ [cytosol] + potassium [periplasm]

684. Lactulose diffusion extracellular to periplasm (LACTLtex)
   Lactulose [extracellular space] <=> Lactulose [periplasm]

685. Lactulose transport via proton symport, periplasmatic (LACTLtpp)
   H+ [periplasm] + Lactulose [periplasm] <=> H+ [cytosol] + Lactulose [cytosol]

686. D-lactate diffusion extracellular to periplasm (LAC_Dtex)
   D-lactate [extracellular space] <=> D-lactate [periplasm]

687. D-Lactate Transport via Proton Symport, periplasmatic (D_LACt2pp)
   H+ [periplasm] + D-lactate [periplasm] <=> H+ [cytosol] + D-lactate [cytosol]

688. L-lactate diffusion extracellular to periplasm (LAC_Ltex)
   L-lactate [extracellular space] <=> L-lactate [periplasm]

689. L-Lactate Reversible Transport via Proton Symport, periplasmatic (L_LACt2rpp)
   H+ [periplasm] + L-lactate [periplasm] <=> H+ [cytosol] + L-lactate [cytosol]

690. Lactose diffusion extracellular to periplasm (LCTStex)
   Lactose [extracellular space] <=> Lactose [periplasm]

691. lactose transport via ABC system (import), periplasmatic (LCTSabcpp)
   ATP [cytosol] + H2O [cytosol] + Lactose [periplasm] => ADP [cytosol] + H+ [cytosol] + Lactose [cytosol] + phosphate [cytosol]

692. Lactose transport via proton symport, periplasmatic (LCTStpp)
   H+ [periplasm] + Lactose [periplasm] <=> H+ [cytosol] + Lactose [cytosol]

693. L-cysteate(1-) diffusion extracellular to periplasm (LCYSTtex)
   L-cysteate(1-) [extracellular space] <=> L-cysteate(1-) [periplasm]

694. L-cysteate transport via ABC system, periplasmatic (LCYSTabcpp)
   L-cysteate(1-) [periplasm] + ATP [cytosol] + H2O [cytosol] => L-cysteate(1-) [cytosol] + ADP [cytosol] + H+ [cytosol] + phosphate [cytosol]

695. L-leucine diffusion extracellular to periplasm (LEU_Ltex)
   L-leucine [extracellular space] <=> L-leucine [periplasm]

696. L-leucine transport via ABC system, periplasmatic (LEUabcpp)
   ATP [cytosol] + H2O [cytosol] + L-leucine [periplasm] => ADP [cytosol] + H+ [cytosol] + L-leucine [cytosol] + phosphate [cytosol]

697. L-leucine reversible transport via proton symport, periplasmatic (LEUt2rpp)
   H+ [periplasm] + L-leucine [periplasm] <=> H+ [cytosol] + L-leucine [cytosol]

698. beta-glucuronidase reaction product export Losartan-E3174/ losartan-M6, periplasmatic (LST4EXPtepp)
   Losartan-E3174/ losartan-M6 [cytosol] => Losartan-E3174/ losartan-M6 [periplasm]

699. Losartan-E3174/ losartan-M6 diffusion extracellular to periplasm (LST4EXPtex)
   Losartan-E3174/ losartan-M6 [extracellular space] <=> Losartan-E3174/ losartan-M6 [periplasm]

700. Losartan-N1-glucuronide diffusion extracellular to periplasm (LSTN1GLUCtex)
   Losartan-N1-glucuronide [extracellular space] <=> Losartan-N1-glucuronide [periplasm]

701. Glucuronate transport in via proton symport Losartan-N1-glucuronide, periplasmatic (LSTN1GLUCt2pp)
   H+ [periplasm] + Losartan-N1-glucuronide [periplasm] => H+ [cytosol] + Losartan-N1-glucuronide [cytosol]

702. Losartan-M4 (glucuronide derivative) diffusion extracellular to periplasm (LSTNM4tex)
   Losartan-M4 (glucuronide derivative) [extracellular space] <=> Losartan-M4 (glucuronide derivative) [periplasm]

703. Glucuronate transport in via proton symport Losartan-M4 (glucuronide derivative), periplasmatic (LSTNM4t2pp)
   H+ [periplasm] + Losartan-M4 (glucuronide derivative) [periplasm] => H+ [cytosol] + Losartan-M4 (glucuronide derivative) [cytosol]

704. Losartan-N2-glucuronide / Losartan-M7 diffusion extracellular to periplasm (LSTNM7tex)
   Losartan-N2-glucuronide / Losartan-M7 [extracellular space] <=> Losartan-N2-glucuronide / Losartan-M7 [periplasm]

705. Glucuronate transport in via proton symport Losartan-N2-glucuronide / Losartan-M7, periplasmatic (LSTNM7t2pp)
   H+ [periplasm] + Losartan-N2-glucuronide / Losartan-M7 [periplasm] => H+ [cytosol] + Losartan-N2-glucuronide / Losartan-M7 [cytosol]

706. beta-glucuronidase reaction product export Losartan, periplasmatic (LSTNtepp)
   Losartan [cytosol] => Losartan [periplasm]

707. Losartan diffusion extracellular to periplasm (LSTNtex)
   Losartan [extracellular space] <=> Losartan [periplasm]

708. Maltohexaose diffusion extracellular to periplasm (MALTHXtex)
   Maltohexaose [extracellular space] <=> Maltohexaose [periplasm]

709. maltohexaose transport via ABC system, periplasmatic (MALTHXabcpp)
   ATP [cytosol] + H2O [cytosol] + Maltohexaose [periplasm] => ADP [cytosol] + H+ [cytosol] + Maltohexaose [cytosol] + phosphate [cytosol]

710. maltotriose diffusion extracellular to periplasm (MALTTRtex)
   maltotriose [extracellular space] <=> maltotriose [periplasm]

711. Maltotriose transport via ABC system, periplasmatic (MALTTRabcpp), EC 3.6.3
   ATP [cytosol] + H2O [cytosol] + maltotriose [periplasm] => ADP [cytosol] + H+ [cytosol] + maltotriose [cytosol] + phosphate [cytosol]

712. Maltose diffusion extracellular to periplasm (MALTtex)
   Maltose [extracellular space] <=> Maltose [periplasm]

713. maltose transport via ABC system, periplasmatic (MALTabcpp), EC 3.6.3.19
   ATP [cytosol] + H2O [cytosol] + Maltose [periplasm] => ADP [cytosol] + H+ [cytosol] + Maltose [cytosol] + phosphate [cytosol]

714. maltose transport via PEP:Pyr PTS, periplasmatic (MALTptspp)
   Maltose [periplasm] + Phosphoenolpyruvate [cytosol] => Maltose 6-phosphate [cytosol] + Pyruvate [cytosol]

715. (S)-malate(2-) diffusion extracellular to periplasm (MAL_Ltex)
   L-malate [extracellular space] <=> L-malate [periplasm]

716. Malate transport via proton symport (2 H), periplasmatic (MALt2_2pp)
   2 H+ [periplasm] + L-malate [periplasm] => 2 H+ [cytosol] + L-malate [cytosol]

717. D-Mannose 6-phosphate diffusion extracellular to periplasm (MAN6Ptex)
   D-Mannose 6-phosphate [extracellular space] <=> D-Mannose 6-phosphate [periplasm]

718. Mannose-6-phosphate transport via phosphate antiport, periplasmatic (MAN6Pt6_2pp)
   D-Mannose 6-phosphate [periplasm] + 2 phosphate [cytosol] => D-Mannose 6-phosphate [cytosol] + 2 phosphate [periplasm]

719. mannotriose (beta-1,4) diffusion extracellular to periplasm (MANTRtex)
   mannotriose (beta-1,4) [extracellular space] <=> mannotriose (beta-1,4) [periplasm]

720. mannotriose transport via ABC transporter, periplasmatic (MANTRabcpp)
   ATP [cytosol] + H2O [cytosol] + mannotriose (beta-1,4) [periplasm] => ADP [cytosol] + H+ [cytosol] + mannotriose (beta-1,4) [cytosol] + phosphate [cytosol]

721. D-Mannose diffusion extracellular to periplasm (MANtex)
   D-Mannose [extracellular space] <=> D-Mannose [periplasm]

722. mannose transport via ABC transporter, periplasmatic (MANabcpp)
   ATP [cytosol] + H2O [cytosol] + D-Mannose [periplasm] => ADP [cytosol] + H+ [cytosol] + D-Mannose [cytosol] + phosphate [cytosol]

723. D-mannose transport via PEP:Pyr PTS, periplasmatic (MANptspp)
   D-Mannose [periplasm] + Phosphoenolpyruvate [cytosol] => D-Mannose 6-phosphate [cytosol] + Pyruvate [cytosol]

724. Midazolam-Glucuronide diffusion extracellular to periplasm (MDZGLCtex)
   Midazolam-Glucuronide [extracellular space] <=> Midazolam-Glucuronide [periplasm]

725. Glucuronate transport in via proton symport Midazolam-glucuronide, periplasmatic (MDZGLCt2pp)
   H+ [periplasm] + Midazolam-Glucuronide [periplasm] => H+ [cytosol] + Midazolam-Glucuronide [cytosol]

726. Midazolam Glucuronide diffusion extracellular to periplasm (MDZ_GLCtex)
   Midazolam Glucuronide [extracellular space] <=> Midazolam Glucuronide [periplasm]

727. Glucuronate transport in via proton symport Midazolam Glucuronide, periplasmatic (MDZ_GLCt2pp)
   H+ [periplasm] + Midazolam Glucuronide [periplasm] => H+ [cytosol] + Midazolam Glucuronide [cytosol]

728. beta-glucuronidase reaction product export Midazolam, periplasmatic (MDZtepp)
   Midazolam [cytosol] => Midazolam [periplasm]

729. Midazolam diffusion extracellular to periplasm (MDZtex)
   Midazolam [extracellular space] <=> Midazolam [periplasm]

730. Melibiose diffusion extracellular to periplasm (MELIBtex)
   Melibiose [extracellular space] <=> Melibiose [periplasm]

731. Melibiose transport in via symport, reversible, periplasmatic (MELIBt2rpp)
   H+ [periplasm] + Melibiose [periplasm] <=> H+ [cytosol] + Melibiose [cytosol]

732. methanol diffusion extracellular to periplasm (MEOHtex)
   methanol [extracellular space] <=> methanol [periplasm]

733. Methanol Diffusion, periplasmatic (MEOHt2pp)
   methanol [periplasm] <=> methanol [cytosol]

734. L-methionyl-L-alanine diffusion extracellular to periplasm (METALAtex)
   L-methionyl-L-alanine [extracellular space] <=> L-methionyl-L-alanine [periplasm]

735. L-methionyl-L-alanine transport via ABC system, periplasmatic (METALAabcpp)
   ATP [cytosol] + H2O [cytosol] + L-methionyl-L-alanine [periplasm] => ADP [cytosol] + H+ [cytosol] + L-methionyl-L-alanine [cytosol] + phosphate [cytosol]

736. L-methionine-R-sulfoxide diffusion extracellular to periplasm (METSOX_R_Ltex)
   L-methionine-R-sulfoxide [extracellular space] <=> L-methionine-R-sulfoxide [periplasm]

737. L-methionine R-oxide transport via ABC system, periplasmatic (METSOX2abcpp)
   ATP [cytosol] + H2O [cytosol] + L-methionine-R-sulfoxide [periplasm] => ADP [cytosol] + H+ [cytosol] + L-methionine-R-sulfoxide [cytosol] + phosphate [cytosol]

738. L-Methionine Sulfoxide diffusion extracellular to periplasm (METSOX_S_Ltex)
   L-Methionine Sulfoxide [extracellular space] <=> L-Methionine Sulfoxide [periplasm]

739. L-methionine S-oxide transport via ABC system, periplasmatic (METSOX1abcpp)
   ATP [cytosol] + H2O [cytosol] + L-Methionine Sulfoxide [periplasm] => ADP [cytosol] + H+ [cytosol] + L-Methionine Sulfoxide [cytosol] + phosphate [cytosol]

740. D-Methionine diffusion extracellular to periplasm (MET_Dtex)
   D-Methionine [extracellular space] <=> D-Methionine [periplasm]

741. D-methionine transport via ABC system, periplasmatic (METDabcpp)
   ATP [cytosol] + H2O [cytosol] + D-Methionine [periplasm] => ADP [cytosol] + H+ [cytosol] + D-Methionine [cytosol] + phosphate [cytosol]

742. L-methionine diffusion extracellular to periplasm (MET_Ltex)
   L-methionine [extracellular space] <=> L-methionine [periplasm]

743. magnesium diffusion extracellular to periplasm (MG2tex)
   magnesium [extracellular space] <=> magnesium [periplasm]

744. magnesium transport via ABC system, periplasmatic (MG2abcpp)
   ATP [cytosol] + H2O [cytosol] + magnesium [periplasm] => ADP [cytosol] + H+ [cytosol] + magnesium [cytosol] + phosphate [cytosol]

745. magnesium transport in/out via permease (no H+), periplasmatic (MGt5pp)
   magnesium [cytosol] <=> magnesium [periplasm]

746. Misonidazole Glucuronide diffusion extracellular to periplasm (MISO_GLCtex)
   Misonidazole Glucuronide [extracellular space] <=> Misonidazole Glucuronide [periplasm]

747. Glucuronate transport in via proton symport Misonidazole Glucuronide, periplasmatic (MISO_GLCt2pp)
   H+ [periplasm] + Misonidazole Glucuronide [periplasm] => H+ [cytosol] + Misonidazole Glucuronide [cytosol]

748. beta-glucuronidase reaction product export Misonidazole, periplasmatic (MISOtepp)
   Misonidazole [cytosol] => Misonidazole [periplasm]

749. Misonidazole diffusion extracellular to periplasm (MISOtex)
   Misonidazole [extracellular space] <=> Misonidazole [periplasm]

750. Menaquinone Secretion/ Uptake (Menaquinone 8), periplasmatic (MK8tpp)
   Menaquinone 8 [cytosol] <=> Menaquinone 8 [periplasm]

751. Menaquinone 8 diffusion extracellular to periplasm (MQN8tex)
   Menaquinone 8 [extracellular space] <=> Menaquinone 8 [periplasm]

752. Mn2+ diffusion extracellular to periplasm (MN2tex)
   Mn2+ [extracellular space] <=> Mn2+ [periplasm]

753. manganese transport in via proton symport, periplasmatic (MNt2pp)
   H+ [periplasm] + Mn2+ [periplasm] => H+ [cytosol] + Mn2+ [cytosol]

754. D-Mannitol diffusion extracellular to periplasm (MNLtex)
   D-Mannitol [extracellular space] <=> D-Mannitol [periplasm]